A KEGG organism pathway
Organism: Pantoea ananatis AJ13355 (Prokaryotes > Bacteria > Enterobacteria > Pantoea)
Genes are placed on KEGG's reference pathway by orthology. The organism may not use every step.

[Genes]
pnp (PAJ_3608): polyribonucleotide nucleotidyltransferase [K00962; EC 2.7.7.8]
ruvC (PAJ_1516): Crossover junction endodeoxyribonuclease RuvC [K01159; EC 3.1.21.10]
dnaB (PAJ_3424): replicative DNA helicase [K02314; EC 5.6.2.3]
dnaC (PAJ_3228): DNA replication protein DnaC [K02315]
dnaG (PAJ_2634): DNA primase [K02316; EC 2.7.7.101]
dnaT (PAJ_3229): primosomal protein I DnaT [K02317]
polA (PAJ_3158): DNA polymerase I PolA [K02335; EC 2.7.7.7]
dnaE (PAJ_0154): DNA polymerase III alpha subunit DnaE [K02337; EC 2.7.7.7]
dnaN (PAJ_3250): DNA polymerase III beta subunit DnaN [K02338; EC 2.7.7.7]
holC (PAJ_3643): DNA polymerase III chi subunit HolC [K02339; EC 2.7.7.7]
holA (PAJ_0449): DNA polymerase III delta subunit HolA [K02340; EC 2.7.7.7]
holB (PAJ_0835): DNA polymerase III delta' subunit HolB [K02341; EC 2.7.7.7]
dnaQ (PAJ_0176): DNA polymerase III epsilon subunit DnaQ [K02342; EC 2.7.7.7]
dnaX (PAJ_0354): DNA polymerase III tau subunit DnaX [K02343; EC 2.7.7.7]
holD (PAJ_3750): DNA polymerase III psi subunit HolD [K02344; EC 2.7.7.7]
holE (PAJ_1499): DNA polymerase III theta subunit HolE [K02345; EC 2.7.7.7]
priB (PAJ_2750): primosomal replication protein Prib [K02686]
ssb (PAJ_3432): single-strand binding protein Ssb [K03111]
topB (PAJ_1424): DNA topoisomerase III [K03169; EC 5.6.2.1]
sbcC (PAJ_0276): exonuclease SbcC [K03546]
sbcD (PAJ_0277): nuclease SbcCD subunit D [K03547]
ruvA (PAJ_1515): Holliday junction DNA helicase RuvA [K03550]
ruvB (PAJ_1514): Holliday junction DNA helicase RuvB [K03551; EC 5.6.2.4]
recA (PAJ_2309): protein RecA [K03553]
recX (PAJ_2308): regulatory protein RecX [K03565]
recD (PAJ_2381): exodeoxyribonuclease V alpha chain RecD [K03581; EC 3.1.11.5]
recB (PAJ_2382): exodeoxyribonuclease V beta chain RecB [K03582; EC 3.1.11.5]
recC (PAJ_2384): exodeoxyribonuclease V gamma chain RecC [K03583; EC 3.1.11.5]
recO (PAJ_2182): DNA repair protein RecO [K03584]
recF (PAJ_3249): DNA replication and repair protein RecF [K03629]
recN (PAJ_2198): DNA repair protein RecN [K03631]
recQ (PAJ_3337): ATP-dependent DNA helicase RecQ [K03654; EC 5.6.2.4]
recG (PAJ_3144): ATP-dependent DNA helicase RecG [K03655; EC 5.6.2.4]
uvrD (PAJ_3329): DNA helicase II UvrD [K03657; EC 5.6.2.4]
priA (PAJ_3070): primosomal protein N' PriA [K04066; EC 5.6.2.4]
priC (PAJ_0351): primosomal replication protein N' PriC [K04067]
recR (PAJ_0356): recombination protein RecR [K06187]
recJ (PAJ_2404): single-stranded-DNA-specific exonuclease RecJ [K07462; EC 3.1.-.-]

Name of this pathway: Homologous recombination - Pantoea ananatis AJ13355
KEGG pathway paj03440
Class: Genetic Information Processing > Replication and repair

Homologous recombination (HR) is essential for the accurate repair of DNA double-strand breaks (DSBs), potentially lethal lesions. HR takes place in the late S-G2 phase of the cell cycle and involves the generation of a single-stranded region of DNA, followed by strand invasion, formation of a Holliday junction, DNA synthesis using the intact strand as a template, branch migration and resolution. It is investigated that RecA/Rad51 family proteins play a central role. The breast cancer susceptibility protein Brca2 and the RecQ helicase BLM (Bloom syndrome mutated) are tumor suppressors that maintain genome integrity, at least in part, through HR.
